One subsystem of Path2Models BMID000000141053, a genome-scale metabolic model of Buchnera aphidicola subsp. Acyrthosiphon pisum (strain TLW03): 43 reactions and 46 genes.
The model assigns no subsystems; reactions are grouped by the KEGG pathway of their KEGG reaction, so a group may be only a fragment of its pathway. Arrows are two-way because the pipeline did not curate directions.

reaction | equation | compartment | EC | gene rule | PMID
ATP:pyruvate 2-O-phosphotransferase | pyruvate + ATP <-> H(+) + ADP + phosphoenolpyruvate | intracellular | 2.7.1.40 | CWQ_01700 or MetaCyc_BU319_MONOMER | -
GTP:pyruvate 2-O-phosphotransferase | H(+) + pyruvate + GTP <-> H(+) + GDP(2-) + phosphoenolpyruvate | intracellular | 2.7.1.40 | CWQ_01700 | -
2'-Deoxyguanosine 5'-diphosphate:oxidized-thioredoxin 2'-oxidoreductase | thioredoxin + GDP(2-) <-> thioredoxin disulfide + H2O + dGDP | intracellular | 1.17.4.1 | CWQ_00955 or CWQ_00960 or MetaCyc_BU178_MONOMER or MetaCyc_BU179_MONOMER | -
ATP:dGMP phosphotransferase | dGDP + ADP <-> ATP + dGMP(2-) | intracellular | 2.7.4.12, 2.7.4.8 | CWQ_02320 or MetaCyc_BU434_MONOMER | -
dGTP:pyruvate 2-O-phosphotransferase | pyruvate + dGTP(3-) <-> H(+) + dGDP + phosphoenolpyruvate | intracellular | 2.7.1.40 | CWQ_01700 | -
ATP:dGDP phosphotransferase | H(+) + ATP + dGDP <-> dGTP(3-) + ADP | intracellular | 2.7.4.6 | CWQ_01700 or MetaCyc_BU484_MONOMER | -
Deoxyguanosine 5'-triphosphate:DNA deoxynucleotidyltransferase (DNA-directed) | diphosphate(3-) + DNA <-> dGTP(3-) + DNA | intracellular | 2.7.7.7 | CWQ_00060 or CWQ_01290 or CWQ_01330 or CWQ_01895 or CWQ_02305 or CWQ_02580 | -
Deoxyadenosine 5'-triphosphate:DNA deoxynucleotidyltransferase (DNA-directed) | diphosphate(3-) + DNA <-> dATP + DNA | intracellular | 2.7.7.7 | CWQ_00060 or CWQ_01290 or CWQ_01330 or CWQ_01895 or CWQ_02305 or CWQ_02580 | -
dATP:pyruvate 2-O-phosphotransferase | pyruvate + dATP <-> H(+) + dADP + phosphoenolpyruvate | intracellular | 2.7.1.40 | CWQ_01700 | -
2'-Deoxyadenosine 5'-diphosphate:oxidized-thioredoxin 2'-oxidoreductase | thioredoxin + ADP <-> thioredoxin disulfide + H2O + dADP | intracellular | 1.17.4.1 | CWQ_00955 or CWQ_00960 or MetaCyc_BU178_MONOMER or MetaCyc_BU179_MONOMER | -
ATP:dAMP phosphotransferase | dADP + ADP <-> ATP + dAMP | intracellular | 2.7.4.11, 2.7.4.3 | CWQ_02600 | -
ATP:dADP phosphotransferase | ATP + dADP <-> dATP + ADP | intracellular | 2.7.4.6 | CWQ_01700 or MetaCyc_BU484_MONOMER | -
IMP:L-aspartate ligase (GDP-forming) | H(+) + IMP(2-) + L-aspartate(1-) + GTP <-> 2 H(+) + GDP(2-) + N(6)-(1,2-dicarboxylatoethyl)-AMP(4-) + phosphate | intracellular | 6.3.4.4 | CWQ_03005 or MetaCyc_BU566_MONOMER | -
N6-(1,2-dicarboxyethyl)AMP AMP-lyase (fumarate-forming) | AMP + fumarate(2-) <-> N(6)-(1,2-dicarboxylatoethyl)-AMP(4-) | intracellular | 4.3.2.2 | CWQ_01400 or MetaCyc_BU263_MONOMER | -
ATP:GMP phosphotransferase | H(+) + GMP(3-) + ATP <-> GDP(2-) + ADP | intracellular | 2.7.4.8 | CWQ_02320 or MetaCyc_BU434_MONOMER | -
polyribonucleotide:phosphate guanylyltransferase | A 3'-phosphopolynucleotide + phosphate <-> GDP(2-) + A 3'-phosphopolynucleotide | intracellular | 2.7.7.8 | CWQ_02015 | -
polyribonucleotide:phosphate adenylyltransferase | A 3'-phosphopolynucleotide + phosphate <-> A 3'-phosphopolynucleotide + ADP | intracellular | 2.7.7.8 | CWQ_02015 | -
ATP:polynucleotide adenylyltransferase | ATP + A 3'-phosphopolynucleotide <-> diphosphate(3-) + A 3'-phosphopolynucleotide | intracellular | 2.7.7.19, 2.7.7.48, 2.7.7.6 | CWQ_00185 or CWQ_00190 or CWQ_02665 | -
GTP:RNA guanylyltransferase (DNA-directed) | A 3'-phosphopolynucleotide + GTP <-> diphosphate(3-) + A 3'-phosphopolynucleotide | intracellular | 2.7.7.48, 2.7.7.6 | CWQ_00185 or CWQ_00190 or CWQ_02665 | -
IMP:diphosphate phospho-D-ribosyltransferase | hypoxanthine + 5-phosphoribosyl diphosphate <-> diphosphate(3-) + IMP(2-) | intracellular | 2.4.2.8 | CWQ_01045 or MetaCyc_BU195_MONOMER | -
inosine-5'-phosphate:NADP+ oxidoreductase (aminating) | 2 H(+) + GMP(3-) + NADPH <-> IMP(2-) + NH4(+) + NADP(+) | intracellular | 1.6.6.8, 1.7.1.7 | CWQ_01095 or MetaCyc_BU204_MONOMER | -
5'-Inosinate phosphoribohydrolase | hypoxanthine + D-ribose 5-phosphate <-> IMP(2-) + H2O | intracellular | 3.2.2.12 | CWQ_01045 | -
IMP 1,2-hydrolase (decyclizing) | IMP(2-) + H2O <-> 5-formamido-1-(5-phospho-D-ribosyl)imidazole-4-carboxamide(2-) | intracellular | 2.1.2.3, 3.5.4.10 | MetaCyc_BU031_MONOMER | -
10-Formyltetrahydrofolate:5'-phosphoribosyl-5-amino-4-imidazolecarboxamide formyltransferase | 10-formyltetrahydrofolate(2-) + 5-amino-1-(5-phospho-D-ribosyl)imidazole-4-carboxamide(2-) <-> 5-formamido-1-(5-phospho-D-ribosyl)imidazole-4-carboxamide(2-) + (6S)-5,6,7,8-tetrahydrofolate | intracellular | 2.1.2.3 | MetaCyc_BU031_MONOMER | -
XMP:pyrophosphate phosphoribosyltransferase | 9H-xanthine + 5-phosphoribosyl diphosphate <-> diphosphate(3-) + 5'-xanthylate(2-) | intracellular | 2.4.2.22, 2.4.2.8 | CWQ_01045 or CWQ_01340 or MetaCyc_BU251_MONOMER | -
GMP:diphosphate 5-phospho-alpha-D-ribosyltransferase | guanine + 5-phosphoribosyl diphosphate <-> diphosphate(3-) + GMP(3-) | intracellular | 2.4.2.22, 2.4.2.7, 2.4.2.8 | CWQ_01045 or CWQ_01340 or MetaCyc_BU195_MONOMER | -
ATP:sulfate adenylyltransferase | H(+) + ATP + sulfate <-> diphosphate(3-) + adenosine 5'-phosphosulfate | intracellular | 2.7.7.4 | CWQ_02255 or CWQ_02260 or MetaCyc_BU423_MONOMER or MetaCyc_BU424_MONOMER | -
ATP:adenylylsulfate 3'-phosphotransferase | H(+) + 3'-phosphoadenosine-5'-phosphosulfate + ADP <-> adenosine 5'-phosphosulfate + ATP | intracellular | 2.7.1.25 | CWQ_02250 or CWQ_02980 or MetaCyc_BU422_MONOMER | -
ATP:GDP phosphotransferase | H(+) + GTP + ADP <-> ATP + GDP(2-) | intracellular | 2.7.4.6, 2.7.4.8 | CWQ_01700 or MetaCyc_BU484_MONOMER | -
ATP:D-ribose-5-phosphate diphosphotransferase | H(+) + AMP + 5-phosphoribosyl diphosphate <-> ATP + D-ribose 5-phosphate | intracellular | 2.7.6.1 | CWQ_00895 or MetaCyc_BU169_MONOMER | -
D-Ribose 1,5-phosphomutase | alpha-D-ribose 1-phosphate(2-) <-> D-ribose 5-phosphate | intracellular | 5.4.2.2, 5.4.2.7 | CWQ_02885 or MetaCyc_BU542_MONOMER | -
1-(5'-Phosphoribosyl)-5-amino-4-(N-succinocarboxamide)-imidazole AMP-lyase | (2S)-2-[5-amino-1-(5-O-phosphonato-beta-D-ribosyl)imidazole-4-carboxamido]succinate <-> 5-amino-1-(5-phospho-D-ribosyl)imidazole-4-carboxamide(2-) + fumarate(2-) | intracellular | 4.3.2.2 | CWQ_01400 or MetaCyc_BU263_MONOMER | -
ATP:AMP phosphotransferase | AMP + ATP <-> 2 ADP | intracellular | 2.7.4.3 | CWQ_02600 or MetaCyc_BU484_MONOMER | -
Deoxyinosine:orthophosphate ribosyltransferase | hypoxanthine + 2-deoxy-alpha-D-ribose 1-phosphate(2-) <-> phosphate + 2'-deoxyinosine | intracellular | 2.4.2.1, 2.4.2.4 | CWQ_02880 or MetaCyc_BU541_MONOMER | -
Adenosine:phosphate alpha-D-ribosyltransferase | adenosine + phosphate <-> adenine + alpha-D-ribose 1-phosphate(2-) | intracellular | 2.4.2.1, 2.4.2.28 | CWQ_02880 or MetaCyc_BU541_MONOMER | -
Deoxyadenosine:orthophosphate ribosyltransferase | adenine + 2-deoxy-alpha-D-ribose 1-phosphate(2-) <-> 2'-deoxyadenosine + phosphate | intracellular | 2.4.2.1, 2.4.2.4 | CWQ_02880 or MetaCyc_BU541_MONOMER | -
Adenosine ribohydrolase | H2O + adenosine <-> adenine + beta-D-ribose | intracellular | 3.2.2.1, 3.2.2.7, 3.2.2.8 | CWQ_02880 | -
Xanthosine:orthophosphate ribosyltransferase | 9H-xanthine + alpha-D-ribose 1-phosphate(2-) <-> xanthosine + phosphate | intracellular | 2.4.2.-, 2.4.2.1 | CWQ_02880 | -
inosine:phosphate alpha-D-ribosyltransferase | hypoxanthine + alpha-D-ribose 1-phosphate(2-) <-> inosine + phosphate | intracellular | 2.4.2.1, 2.4.2.15, 2.4.2.44 | CWQ_02880 or MetaCyc_BU541_MONOMER | -
guanosine:phosphate alpha-D-ribosyltransferase | guanine + alpha-D-ribose 1-phosphate(2-) <-> guanosine + phosphate | intracellular | 2.4.2.1, 2.4.2.15 | CWQ_02880 or MetaCyc_BU541_MONOMER | -
Deoxyguanosine:orthophosphate ribosyltransferase | guanine + 2-deoxy-alpha-D-ribose 1-phosphate(2-) <-> 2'-deoxyguanosine + phosphate | intracellular | 2.4.2.1, 2.4.2.4 | CWQ_02880 or MetaCyc_BU541_MONOMER | -
P1,P4-bis(5'-adenosyl)-tetraphosphate nucleotidebisphosphohydrolase | 2 H(+) + 2 ADP <-> P(1),P(4)-bis(5'-adenosyl) tetraphosphate(4-) + H2O | intracellular | 3.6.1.41 | CWQ_00760 or MetaCyc_BU142_MONOMER | -
ATP:ADP phosphatransferase | ATP + ADP <-> ATP + ADP | intracellular | 2.4.2.12, 2.7.4.6, 3.6.4.10 | CWQ_01700 | -

Genes: CWQ_01700, MetaCyc_BU319_MONOMER, CWQ_00895, MetaCyc_BU169_MONOMER, CWQ_02885, MetaCyc_BU542_MONOMER, CWQ_00955, CWQ_00960, MetaCyc_BU178_MONOMER, MetaCyc_BU179_MONOMER, CWQ_01400, MetaCyc_BU263_MONOMER, CWQ_02015, CWQ_00185, CWQ_00190, CWQ_02665, CWQ_00060, CWQ_01290, CWQ_01330, CWQ_01895, CWQ_02305, CWQ_02580, CWQ_02600, MetaCyc_BU484_MONOMER, CWQ_03005, MetaCyc_BU566_MONOMER, CWQ_02880, MetaCyc_BU541_MONOMER, CWQ_01095, MetaCyc_BU204_MONOMER, CWQ_01045, MetaCyc_BU195_MONOMER, CWQ_01340, MetaCyc_BU251_MONOMER, CWQ_02320, MetaCyc_BU434_MONOMER, CWQ_00760, MetaCyc_BU142_MONOMER, CWQ_02255, CWQ_02260, MetaCyc_BU423_MONOMER, MetaCyc_BU424_MONOMER, CWQ_02250, CWQ_02980, MetaCyc_BU422_MONOMER, MetaCyc_BU031_MONOMER

Subsystem: Purine metabolism